One subsystem of acl1_transposed_filled_constrained (YahyaFarooqi/AntiGEM), a genome-scale metabolic model of Bacillus subtilis subsp. subtilis str. 168: 7 reactions and 9 genes.
The model file names no subsystems; reactions are grouped by the subsystem or pathway that their identifiers have in BiGG, VMH, KEGG or MetaCyc, so a group may be only a fragment of its pathway.

- 14 H+ + Isobutyryl-CoA + 5 Malonyl CoA + 10 NADPH => 5 CO2 + 6 CoA + Fatty acid (Iso-C14:0) + 4 H2O + 10 NADP+ in the cytosol. B-ketoacyl synthetase (Iso-C14:0) (EC 2.3.1.41), encoded by (fabD [BSU15900] and fabF [BSU11340] and fabG [BSU15910] and fabHA [BSU11330] and fabI [BSU11720] and ycsD [BSU04030]) or (fabD [BSU15900] and fabF [BSU11340] and fabG [BSU15910] and fabHB [BSU10170] and fabL [BSU08650] and fabZ [BSU36370]). Closed in the default model.
- Acetyl-CoA + 23 H+ + 8 Malonyl CoA + 16 NADPH => 8 CO2 + 9 CoA + 7 H2O + 16 NADP+ + Octadecanoate (n-C18:0) in the cytosol. B-ketoacyl synthetase (octadecanoate) (EC 2.3.1.41), encoded by (fabD [BSU15900] and fabF [BSU11340] and fabG [BSU15910] and fabHA [BSU11330] and fabI [BSU11720] and ycsD [BSU04030]) or (fabD [BSU15900] and fabF [BSU11340] and fabG [BSU15910] and fabHB [BSU10170] and fabL [BSU08650] and fabZ [BSU36370]). Closed in the default model.
- 14 H+ + Isovaleryl-CoA + 5 Malonyl CoA + 10 NADPH => 5 CO2 + 6 CoA + Fatty acid (Iso-C15:0) + 4 H2O + 10 NADP+ in the cytosol. B-ketoacyl synthetase (Iso-C15:0) (EC 2.3.1.41), encoded by (fabD [BSU15900] and fabF [BSU11340] and fabG [BSU15910] and fabHB [BSU10170] and fabL [BSU08650] and fabZ [BSU36370]) or (fabD [BSU15900] and fabF [BSU11340] and fabG [BSU15910] and fabHA [BSU11330] and fabI [BSU11720] and ycsD [BSU04030]). Closed in the default model.
- 2-Methylbutanoyl-CoA + 14 H+ + 5 Malonyl CoA + 10 NADPH => 5 CO2 + 6 CoA + Fatty acid (Anteiso-C15:0) + 4 H2O + 10 NADP+ in the cytosol. B-ketoacyl synthetase (Anteiso-C15:0) (EC 2.3.1.41), encoded by (fabD [BSU15900] and fabF [BSU11340] and fabG [BSU15910] and fabHA [BSU11330] and fabI [BSU11720] and ycsD [BSU04030]) or (fabD [BSU15900] and fabF [BSU11340] and fabG [BSU15910] and fabHB [BSU10170] and fabL [BSU08650] and fabZ [BSU36370]). Closed in the default model.
- 17 H+ + Isobutyryl-CoA + 6 Malonyl CoA + 12 NADPH => 6 CO2 + 7 CoA + Fatty acid (iso-C16:0) + 5 H2O + 12 NADP+ in the cytosol. B-ketoacyl synthetase (Iso-C16:0) (EC 2.3.1.41), encoded by (fabD [BSU15900] and fabF [BSU11340] and fabG [BSU15910] and fabHA [BSU11330] and fabI [BSU11720] and ycsD [BSU04030]) or (fabD [BSU15900] and fabF [BSU11340] and fabG [BSU15910] and fabHB [BSU10170] and fabL [BSU08650] and fabZ [BSU36370]). Closed in the default model.
- 17 H+ + Isovaleryl-CoA + 6 Malonyl CoA + 12 NADPH => 6 CO2 + 7 CoA + Fatty acid (Iso-C17:0) + 5 H2O + 12 NADP+ in the cytosol. B-ketoacyl synthetase (Iso-C17:0) (EC 2.3.1.41), encoded by (fabD [BSU15900] and fabF [BSU11340] and fabG [BSU15910] and fabHA [BSU11330] and fabI [BSU11720] and ycsD [BSU04030]) or (fabD [BSU15900] and fabF [BSU11340] and fabG [BSU15910] and fabHB [BSU10170] and fabL [BSU08650] and fabZ [BSU36370]). Closed in the default model.
- 2-Methylbutanoyl-CoA + 17 H+ + 6 Malonyl CoA + 12 NADPH => 6 CO2 + 7 CoA + Fatty acid (Anteiso-C17:0) + 5 H2O + 12 NADP+ in the cytosol. B-ketoacyl synthetase (Anteiso-C17:0) (EC 2.3.1.41), encoded by (fabD [BSU15900] and fabF [BSU11340] and fabG [BSU15910] and fabI [BSU11720] and ycsD [BSU04030]) or (fabD [BSU15900] and fabF [BSU11340] and fabG [BSU15910] and fabHB [BSU10170] and fabL [BSU08650] and fabZ [BSU36370]). Closed in the default model.

Genes: fabD, fabF, fabG, fabHA, fabI, ycsD, fabHB, fabL, fabZ

Subsystem: Fatty acid synthesis